One subsystem of Path2Models BMID000000141026, a genome-scale metabolic model of Methylococcus capsulatus (strain ATCC 33009 / NCIMB 11132 / Bath): 29 reactions and 18 genes.
The model assigns no subsystems; reactions are grouped by the KEGG pathway of their KEGG reaction, so a group may be only a fragment of its pathway. Arrows are two-way because the pipeline did not curate directions.

- H2O + D-glyceraldehyde 3-phosphate + L-tryptophan zwitterion ⇌ L-serine + (1S,2R)-1-C-(indol-3-yl)glycerol 3-phosphate(2-) in the intracellular. L-serine hydro-lyase [adding 1-C-(indol-3-yl)glycerol 3-phosphate; L-tryptophan and glyceraldehyde-3-phosphate-forming] (EC 4.2.1.20), encoded by trpA [MCA2494] or trpB [MCA2495].
- indole + D-glyceraldehyde 3-phosphate ⇌ (1S,2R)-1-C-(indol-3-yl)glycerol 3-phosphate(2-) in the intracellular. (1S,2R)-1-C-(indol-3-yl)glycerol 3-phosphate D-glyceraldehyde-3-phosphate-lyase (EC 4.1.2.8, 4.2.1.20), encoded by trpA [MCA2494].
- H(+) + 1-(2-carboxylatophenylamino)-1-deoxy-D-ribulose 5-phosphate(3-) ⇌ CO(2) + H2O + (1S,2R)-1-C-(indol-3-yl)glycerol 3-phosphate(2-) in the intracellular. 1-(2-Carboxyphenylamino)-1-deoxy-D-ribulose-5-phosphate carboxy-lyase(cyclizing) (EC 4.1.1.48), encoded by trpC [MCA2587].
- H(+) + prephenate ⇌ CO(2) + H2O + keto-phenylpyruvate in the intracellular. prephenate hydro-lyase (decarboxylating; phenylpyruvate-forming) (EC 1.3.1.12, 4.2.1.51, 4.2.1.91), encoded by pheA [MCA1418].
- H(+) + L-arogenate(1-) ⇌ CO(2) + H2O + L-phenylalanine in the intracellular. L-arogenate hydro-lyase (decarboxylating; L-phenylalanine-forming) (EC 4.2.1.51, 4.2.1.91), encoded by pheA [MCA1418].
- prephenate + NAD(+) ⇌ NADH(2-) + CO(2) + 3-(4-hydroxyphenyl)pyruvate in the intracellular. Prephenate:NAD+ oxidoreductase(decarboxylating) (EC 1.3.1.12, 1.3.1.43, 1.3.1.52), encoded by MCA_RS06965 [MCA1416].
- 2-oxoglutarate + L-tyrosine zwitterion ⇌ 3-(4-hydroxyphenyl)pyruvate + L-glutamate in the intracellular. L-tyrosine:2-oxoglutarate aminotransferase (EC 2.6.1.1, 2.6.1.5, 2.6.1.57, 2.6.1.9), encoded by MCA_RS10785 [MCA2202] or hisC [MCA1113] or hisC [MCA1417].
- CO(2) + 3-(4-hydroxyphenyl)pyruvate + NADPH ⇌ NADP(+) + prephenate in the intracellular. Prephenate:NADP+ oxidoreductase(decarboxylating) (EC 1.3.1.13, 1.3.1.43), encoded by MCA_RS06965 [MCA1416].
- H(+) + NADPH + 3-Dehydroshikimate ⇌ NADP(+) + shikimate in the intracellular. Shikimate:NADP+ 3-oxidoreductase (EC 1.1.1.25, 1.1.1.282), encoded by aroE [MCA2794].
- H(+) + 3-phosphoshikimate + ADP ⇌ ATP + shikimate in the intracellular. ATP:shikimate 3-phosphotransferase (EC 2.7.1.71), encoded by aroK [MCA0330].
- 3-Dehydroshikimate + pyrroloquinoline quinol(3-) ⇌ pyrroloquinoline quinone + shikimate in the intracellular. Shikimate:pyrroloquinoline-quinone 3-oxidoreductase (EC 1.1.5.8, 1.1.99.25), encoded by aroE [MCA2794].
- H(+) + NADH(2-) + 3-Dehydroshikimate ⇌ shikimate + NAD(+) in the intracellular. shikimate:NAD+ 3-oxidoreductase (EC 1.1.1.-, 1.1.1.25, 1.1.1.282), encoded by aroE [MCA2794].
- H2O + NAD(+) + L-phenylalanine ⇌ H(+) + NADH(2-) + NH4(+) + keto-phenylpyruvate in the intracellular. L-phenylalanine:NAD+ oxidoreductase (deaminating) (EC 1.4.1.20, 1.4.1.9), encoded by hisC [MCA1113] or hisC [MCA1417] or MCA_RS10785 [MCA2202].
- H(+) + anthranilate + H2O + pyruvate ⇌ NH4(+) + chorismate(2-) in the intracellular. chorismate pyruvate-lyase (amino-accepting; anthranilate-forming) (EC 4.1.3.27), encoded by trpE [MCA2584] or MCA_RS12665 [MCA2585].
- chorismate(2-) + phosphate ⇌ 5-O-(1-carboxylatovinyl)-3-phosphonatoshikimate in the intracellular. 5-O-(1-Carboxyvinyl)-3-phosphoshikimate phosphate-lyase (chorismate-forming) (EC 4.2.3.5), encoded by aroC [MCA0702].
- 3-phosphoshikimate + phosphoenolpyruvate ⇌ 5-O-(1-carboxylatovinyl)-3-phosphonatoshikimate + phosphate in the intracellular. Phosphoenolpyruvate:3-phosphoshikimate 5-O-(1-carboxyvinyl)-transferase (EC 2.5.1.19), encoded by aroA [MCA1415].
- H(+) + anthranilate + pyruvate + L-glutamate ⇌ chorismate(2-) + L-glutamine zwitterion in the intracellular. Chorismate pyruvate-lyase (amino-accepting) (EC 4.1.3.27), encoded by trpE [MCA2584] or MCA_RS12665 [MCA2585].
- chorismate(2-) ⇌ prephenate in the intracellular. Chorismate pyruvatemutase (EC 5.4.99.5), encoded by pheA [MCA1418].
- H2O + dioxygen + L-phenylalanine ⇌ NH4(+) + keto-phenylpyruvate + hydrogen peroxide in the intracellular. L-Phenylalanine:oxygen oxidoreductase (deaminating) (EC 1.4.3.2), encoded by hisC [MCA1113] or hisC [MCA1417] or MCA_RS10785 [MCA2202].
- H(+) + H2O + dioxygen + L-tyrosine zwitterion ⇌ H(+) + NH4(+) + 3-(4-hydroxyphenyl)pyruvate + hydrogen peroxide in the intracellular. L-Tyrosine:oxygen oxidoreductase (deaminating) (EC 1.4.3.2), encoded by hisC [MCA1113] or hisC [MCA1417] or MCA_RS10785 [MCA2202].
- pyruvate + L-tyrosine zwitterion ⇌ 3-(4-hydroxyphenyl)pyruvate + L-alanine zwitterion in the intracellular. L-tyrosine:pyruvate aminotransferase (EC 2.6.1.58), encoded by hisC [MCA1113] or hisC [MCA1417] or MCA_RS10785 [MCA2202].
- pyruvate + L-phenylalanine ⇌ keto-phenylpyruvate + L-alanine zwitterion in the intracellular. L-phenylalanine:pyruvate aminotransferase (EC 2.6.1.58), encoded by hisC [MCA1113] or hisC [MCA1417] or MCA_RS10785 [MCA2202].
- 2-oxoglutarate + L-phenylalanine ⇌ keto-phenylpyruvate + L-glutamate in the intracellular. L-Phenylalanine:2-oxoglutarate aminotransferase (EC 2.6.1.1, 2.6.1.24, 2.6.1.42, 2.6.1.5, 2.6.1.57, 2.6.1.58, 2.6.1.60, 2.6.1.7, 2.6.1.9), encoded by hisC [MCA1113] or hisC [MCA1417] or MCA_RS10785 [MCA2202].
- H2O + L-tryptophan zwitterion ⇌ indole + L-serine in the intracellular. L-serine hydro-lyase (adding indole; L-tryptophan-forming) (EC 4.2.1.122, 4.2.1.20), encoded by trpB [MCA2495] or trpA [MCA2494].
- H2O + D-erythrose 4-phosphate(2-) + phosphoenolpyruvate ⇌ 7-phospho-2-dehydro-3-deoxy-D-arabino-heptonate + phosphate in the intracellular. Phosphoenolpyruvate:D-erythrose-4-phosphate C-(1-carboxyvinyl)transferase (phosphate hydrolysing, 2-carboxy-2-oxoethyl-forming) (EC 2.5.1.54, 4.1.2.15), encoded by aroG [MCA1076].
- (-)-3-dehydroquinate + phosphate ⇌ 7-phospho-2-dehydro-3-deoxy-D-arabino-heptonate in the intracellular. 2-Dehydro-3-deoxy-D-arabino-heptonate 7-phosphate phosphate-lyase (cyclyzing) (EC 4.2.3.4, 4.6.1.3), encoded by aroB [MCA0331].
- anthranilate + 5-phosphoribosyl diphosphate ⇌ diphosphate(3-) + N-(5-phosphonato-beta-D-ribosyl)anthranilate in the intracellular. N-(5-Phospho-D-ribosyl)anthranilate:pyrophosphate phosphoribosyl-transferase (EC 2.4.2.18), encoded by trpD [MCA2586].
- N-(5-phosphonato-beta-D-ribosyl)anthranilate ⇌ 1-(2-carboxylatophenylamino)-1-deoxy-D-ribulose 5-phosphate(3-) in the intracellular. N-(5-Phospho-beta-D-ribosyl)anthranilate ketol-isomerase (EC 5.3.1.24), encoded by MCA_RS12245 [MCA2496].
- H2O + 3-Dehydroshikimate ⇌ (-)-3-dehydroquinate in the intracellular. 3-Dehydroquinate hydro-lyase (EC 4.2.1.10), encoded by aroQ [MCA1044].

Genes: trpA, trpB, MCA_RS10785, hisC, aroG, aroC, trpC, MCA_RS12245, trpD, trpE, MCA_RS12665, pheA, MCA_RS06965, aroA, aroK, aroE, aroQ, aroB

Subsystem: Phenylalanine, tyrosine and tryptophan biosynthesis